One subsystem of Achromobacter xylosoxidans EHA_G1407 (cristalzucsd/Achromobacter_xylosoxidans), a genome-scale metabolic model of Achromobacter xylosoxidans: 171 reactions and 157 genes.
The model file names no subsystems; reactions are grouped by the subsystem or pathway that their identifiers have in BiGG, VMH, KEGG or MetaCyc, so a group may be only a fragment of its pathway.

1. Phosphopentomutase, EC 5.4.2.7, 5.4.2.2
   Alpha-D-Ribose 1-phosphate ⇌ Alpha-D-Ribose 5-phosphate  (cytoplasm)
   Genes: fig|222.368.peg.1750 or fig|222.368.peg.1266

2. Ribose 5-phosphate phosphatase
   Alpha-D-Ribose 5-phosphate + H2O → D-Ribose + Phosphate  (cytoplasm)
   Genes: fig|222.368.peg.3554

3. Ribokinase, EC 2.7.1.15
   D-Ribose + ATP → Alpha-D-Ribose 5-phosphate + H+ + ADP  (cytoplasm)
   Genes: fig|222.368.peg.3249

4. Arabinose-5-phosphate isomerase, EC 5.3.1.13
   D-Ribulose 5-phosphate ⇌ D-Arabinose 5-phosphate  (cytoplasm)
   Genes: fig|222.368.peg.3494

5. Aldehyde dehydrogenase (acetaldehyde, NADP), EC 1.2.1.4, 1.2.1.-, 1.2.1.5
   Nicotinamide adenine dinucleotide phosphate + H2O + Acetaldehyde → Acetate + 2 H+ + Nicotinamide adenine dinucleotide phosphate - reduced  (cytoplasm)
   Genes: fig|222.368.peg.701 or fig|222.368.peg.1197 or fig|222.368.peg.5392 or fig|222.368.peg.267

6. L-rhamnose isomerase, EC 5.3.1.14
   L-Rhamnose ⇌ L-Rhamnulose  (cytoplasm)

7. Rhamnulokinase, EC 2.7.1.5
   ATP + L-Rhamnulose → H+ + ADP + L-Rhamnulose 1-phosphate  (cytoplasm)

8. Rhamnulose-1-phosphate aldolase, EC 4.1.2.19
   L-Rhamnulose 1-phosphate ⇌ Dihydroxyacetone phosphate + L-Lactaldehyde  (cytoplasm)
   Genes: fig|222.368.peg.4482

9. Tagatose-bisphosphate aldolase, EC 4.1.2.40
   D-Tagatose 1,6-biphosphate ⇌ Dihydroxyacetone phosphate + Glyceraldehyde 3-phosphate  (cytoplasm)
   Genes: fig|222.368.peg.4314

10. Glycerol-3-phosphate dehydrogenase (NADP), EC 1.1.1.94
   Glycerol 3-phosphate + Nicotinamide adenine dinucleotide phosphate ⇌ Dihydroxyacetone phosphate + H+ + Nicotinamide adenine dinucleotide phosphate - reduced  (cytoplasm)
   Genes: fig|222.368.peg.3443

11. L-fuculose 1-phosphate aldolase, EC 4.1.2.17
   L-Fuculose 1-phosphate ⇌ Dihydroxyacetone phosphate + L-Lactaldehyde  (cytoplasm)
   Genes: fig|222.368.peg.3412

12. Alkaline phosphatase, EC 3.1.3.2, 3.1.3.1
   Dihydroxyacetone phosphate + H2O → Phosphate + Dihydroxyacetone  (cytoplasm)
   Genes: fig|222.368.peg.1847 or fig|222.368.peg.1694

13. Dihydroxyacetone phosphotransferase, EC 2.7.1.121
   Phosphoenolpyruvate + Dihydroxyacetone → Dihydroxyacetone phosphate + Pyruvate  (cytoplasm)
   Genes: fig|222.368.peg.3130

14. 2-dehydro-3-deoxy-6-phosphogalactonate aldolase, EC 4.1.2.21, 4.1.2.55
   2-Dehydro-3-deoxy-D-galactonate 6-phosphate ⇌ Glyceraldehyde 3-phosphate + Pyruvate  (cytoplasm)
   Genes: fig|222.368.peg.1414

15. Glyceraldehyde-3-phosphate phosphatase
   Glyceraldehyde 3-phosphate + H2O → D-Glyceraldehyde + Phosphate  (cytoplasm)
   Genes: fig|222.368.peg.3554

16. Alcohol dehydrogenase (glycerol), EC 1.1.1.72, 1.1.1.21
   D-Glyceraldehyde + H+ + Nicotinamide adenine dinucleotide - reduced ⇌ Nicotinamide adenine dinucleotide + Glycerol  (cytoplasm)
   Genes: fig|222.368.peg.4270

17. Glycerol kinase, EC 2.7.1.30
   ATP + Glycerol → H+ + Glycerol 3-phosphate + ADP  (cytoplasm)
   Genes: fig|222.368.peg.5240 or fig|222.368.peg.1071

18. Glycerol-3-phosphatase, EC 3.1.3.2, 3.1.3.21
   Glycerol 3-phosphate + H2O → Phosphate + Glycerol  (cytoplasm)
   Genes: fig|222.368.peg.1694

19. Glycerol dehydrogenase, EC 1.1.1.6
   Nicotinamide adenine dinucleotide + Glycerol → H+ + Dihydroxyacetone + Nicotinamide adenine dinucleotide - reduced  (cytoplasm)
   Genes: fig|222.368.peg.4560

20. Methylisocitrate lyase, EC 4.1.3.30
   Methylisocitrate ⇌ Succinate + Pyruvate  (cytoplasm)
   Genes: fig|222.368.peg.3026 or fig|222.368.peg.3026

21. 2-dehydro-3-deoxy-D-arabinonate Aldolase
   2-dehydro-3-deoxy-D-arabinonate ⇌ Pyruvate + Glycolaldehyde  (cytoplasm)
   Genes: fig|222.368.peg.1628

22. 2-keto-3-deoxy-L-rhamnonate aldolase
   2-dehydro-3-deoxy-L-rhamnonate ⇌ L-Lactaldehyde + Pyruvate  (cytoplasm)
   Genes: fig|222.368.peg.4843

23. Lacaldehyde reductase (S-propane-1,2-diol forming), EC 1.1.1.77
   H+ + L-Lactaldehyde + Nicotinamide adenine dinucleotide - reduced ⇌ Nicotinamide adenine dinucleotide + (S)-Propane-1,2-diol  (cytoplasm)
   Genes: fig|222.368.peg.267

24. Lactaldehyde dehydrogenase, EC 1.2.1.22
   Nicotinamide adenine dinucleotide + L-Lactaldehyde + H2O → 2 H+ + L-Lactate + Nicotinamide adenine dinucleotide - reduced  (cytoplasm)
   Genes: fig|222.368.peg.2730 or fig|222.368.peg.658 or fig|222.368.peg.658 or fig|222.368.peg.658 or fig|222.368.peg.4452 or fig|222.368.peg.3116 or fig|222.368.peg.1402 or fig|222.368.peg.268

25. Lacaldehyde reductase (S-propane-1,2-diol forming)
   H+ + L-Lactaldehyde + Nicotinamide adenine dinucleotide phosphate - reduced → Nicotinamide adenine dinucleotide phosphate + (S)-Propane-1,2-diol  (cytoplasm)
   Genes: fig|222.368.peg.4270 or fig|222.368.peg.5757

26. Propanoyl-CoA: succinate CoA-transferase, EC 2.8.3.1
   Propanoyl-CoA + Succinate → Propionate (n-C3:0) + Succinyl-CoA  (cytoplasm)
   Genes: fig|222.368.peg.4661

27. Acetate-CoA ligase (ADP-forming), EC 6.2.1.13
   ATP + Propionate (n-C3:0) + Coenzyme A → ADP + Phosphate + Propanoyl-CoA  (cytoplasm)
   Genes: fig|222.368.peg.3064 or fig|222.368.peg.3068

28. Phosphate acetyltransferase, EC 2.3.1.8, 2.3.1.222
   Phosphate + Propanoyl-CoA → Propanoyl phosphate + Coenzyme A  (cytoplasm)
   Genes: fig|222.368.peg.5618 or fig|222.368.peg.4358

29. Propionate kinase, EC 2.7.2.15
   Propanoyl phosphate + ADP ⇌ ATP + Propionate (n-C3:0)  (cytoplasm)
   Genes: fig|222.368.peg.4359

30. Propanoyl-CoA:NADP+ 2-oxidoreductase, EC 1.3.1.-, 1.3.1.84
   Propanoyl-CoA + Nicotinamide adenine dinucleotide phosphate ⇌ H+ + Nicotinamide adenine dinucleotide phosphate - reduced + Propenoyl-CoA  (cytoplasm)
   Genes: fig|222.368.peg.4270

31. 2-methylcitrate synthase, EC 2.3.3.5
   Propanoyl-CoA + H2O + Oxaloacetate → H+ + 2-Methylcitrate + Coenzyme A  (cytoplasm)
   Genes: fig|222.368.peg.3027

32. 2-methylcitrate dehydratase, EC 4.2.1.79
   2-Methylcitrate → Cis-2-Methylaconitate + H2O  (cytoplasm)
   Genes: fig|222.368.peg.3028

33. 2-methylisocitrate dehydratase, EC 4.2.1.99
   Cis-2-Methylaconitate + H2O ⇌ Methylisocitrate  (cytoplasm)
   Genes: fig|222.368.peg.3028 or fig|222.368.peg.1368 or fig|222.368.peg.1368

34. D-mannonate hydrolyase, EC 4.2.1.8
   D-Mannonate → 2-Dehydro-3-deoxy-D-gluconate + H2O  (cytoplasm)
   Genes: fig|222.368.peg.5491

35. 2-dehydro-3-deoxygluconokinase, EC 2.7.1.45, 2.7.1.178
   2-Dehydro-3-deoxy-D-gluconate + ATP → H+ + ADP + 2-Dehydro-3-deoxy-D-gluconate 6-phosphate  (cytoplasm)
   Genes: fig|222.368.peg.5132

36. Altronate hydrolase, EC 4.2.1.7
   D-Altronate → 2-Dehydro-3-deoxy-D-gluconate + H2O  (cytoplasm)
   Genes: fig|222.368.peg.5051

37. Phosphomannomutase, EC 5.4.2.8
   D-Mannose 1-phosphate ⇌ D-Mannose 6-phosphate  (cytoplasm)
   Genes: fig|222.368.peg.1750 or fig|222.368.peg.1266

38. Mannose-6-phosphate isomerase, EC 5.3.1.8
   D-Mannose 6-phosphate ⇌ D-Fructose 6-phosphate  (cytoplasm)
   Genes: fig|222.368.peg.3215 or fig|222.368.peg.1745

39. Sorbitol-6-phosphate dehydrogenase, EC 1.1.1.140
   Nicotinamide adenine dinucleotide + D-Sorbitol 6-phosphate ⇌ H+ + D-Fructose 6-phosphate + Nicotinamide adenine dinucleotide - reduced  (cytoplasm)
   Genes: fig|222.368.peg.1801

40. D-fructose 6-phosphate phosphatase
   H2O + D-Fructose 6-phosphate → D-Fructose + Phosphate  (cytoplasm)
   Genes: fig|222.368.peg.3554

41. Xylose isomerase, EC 5.3.1.5
   D-Glucose ⇌ D-Fructose  (cytoplasm)

42. Hexokinase (D-fructose:ATP), EC 2.7.1.1, 2.7.1.4
   D-Fructose + ATP → H+ + ADP + D-Fructose 6-phosphate  (cytoplasm)

43. Allulose 6-phosphate epimerase, EC 5.1.3.-
   Allulose 6-phosphate ⇌ D-Fructose 6-phosphate  (cytoplasm)
   Genes: fig|222.368.peg.666

44. Mannose 6-phosphate phosphatase
   H2O + D-Mannose 6-phosphate → Phosphate + D-Mannose  (cytoplasm)
   Genes: fig|222.368.peg.3554

45. UDPglucose 4-epimerase, EC 5.1.3.2
   UDPglucose ⇌ UDPgalactose  (cytoplasm)
   Genes: fig|222.368.peg.1752 or fig|222.368.peg.1256 or fig|222.368.peg.1401

46. Galactitol-1-phosphate dehydrogenase, EC 1.1.1.251
   Nicotinamide adenine dinucleotide + Galactitol 1-phosphate ⇌ H+ + D-Tagatose 6-phosphate + Nicotinamide adenine dinucleotide - reduced  (cytoplasm)
   Genes: fig|222.368.peg.5487

47. Mannonate oxidoreductase, EC 1.1.1.57
   Nicotinamide adenine dinucleotide + D-Mannonate ⇌ H+ + D-Fructuronate + Nicotinamide adenine dinucleotide - reduced  (cytoplasm)
   Genes: fig|222.368.peg.5492 or fig|222.368.peg.1207

48. Glucuronate isomerase (D-glucuronate), EC 5.3.1.12
   D-Glucuronate ⇌ D-Fructuronate  (cytoplasm)

49. Phosphoglycolate phosphatase, EC 3.1.3.18
   2-Phosphoglycolate + H2O → Glycolate + Phosphate  (cytoplasm)
   Genes: fig|222.368.peg.665

50. Glycolate oxidase
   Glycolate + Ubiquinone-8 → Glyoxylate + Ubiquinol-8  (cytoplasm)
   Genes: fig|222.368.peg.3795 and fig|222.368.peg.3797 and fig|222.368.peg.3796

51. Glycolate oxidase
   Glycolate + 2-Demethylmenaquinone 8 → Glyoxylate + 2-Demethylmenaquinol 8  (cytoplasm)
   Genes: fig|222.368.peg.3795 and fig|222.368.peg.3797 and fig|222.368.peg.3796

52. 2,5-diketo-D-gluconate reductase (NADPH), EC 1.1.1.215
   H+ + 2,5-diketo-D-gluconate + Nicotinamide adenine dinucleotide phosphate - reduced → Nicotinamide adenine dinucleotide phosphate + 5-Dehydro-D-gluconate  (cytoplasm)
   Genes: fig|222.368.peg.822

53. L-idonate 5-dehydrogenase, EC 1.1.1.264, 1.1.1.366
   H+ + 5-Dehydro-D-gluconate + Nicotinamide adenine dinucleotide - reduced ⇌ L-Idonate + Nicotinamide adenine dinucleotide  (cytoplasm)
   Genes: fig|222.368.peg.5487

54. L-indonate 5-dehydrogenase (NADP), EC 1.1.1.264
   H+ + 5-Dehydro-D-gluconate + Nicotinamide adenine dinucleotide phosphate - reduced → L-Idonate + Nicotinamide adenine dinucleotide phosphate  (cytoplasm)
   Genes: fig|222.368.peg.5487

55. 5-dehydro-D-gluconate reductase, EC 1.1.1.69
   H+ + 5-Dehydro-D-gluconate + Nicotinamide adenine dinucleotide phosphate - reduced → D-Gluconate + Nicotinamide adenine dinucleotide phosphate  (cytoplasm)
   Genes: fig|222.368.peg.386

56. Gluconokinase, EC 2.7.1.12
   ATP + D-Gluconate → H+ + ADP + 6-Phospho-D-gluconate  (cytoplasm)

57. Phosphogluconate phosphatase
   6-Phospho-D-gluconate + H2O → Phosphate + D-Gluconate  (cytoplasm)
   Genes: fig|222.368.peg.4636

58. 5-keto-D-gluconate 5-reductase
   Nicotinamide adenine dinucleotide + D-Gluconate ⇌ H+ + 5-Dehydro-D-gluconate + Nicotinamide adenine dinucleotide - reduced  (cytoplasm)
   Genes: fig|222.368.peg.386 or fig|222.368.peg.2924

59. Adenosine hydrolase, EC 3.2.2.8, 3.2.2.7, 3.2.2.1
   Adenosine + H2O → D-Ribose + Adenine  (cytoplasm)
   Genes: fig|222.368.peg.1542

60. Phosphoglucomutase, EC 5.4.2.2, 5.4.2.8, 5.4.2.5
   D-Glucose 1-phosphate ⇌ D-Glucose 6-phosphate  (cytoplasm)
   Genes: fig|222.368.peg.1750 or fig|222.368.peg.1266

61. Fructose-1-phosphate kinase, EC 2.7.1.56
   D-Fructose 1-phosphate + ATP → H+ + ADP + D-Fructose 1,6-bisphosphate  (cytoplasm)

62. Trehalose-phosphatase, EC 3.1.3.12
   H2O + Alpha,alpha'-Trehalose 6-phosphate → Phosphate + Trehalose  (cytoplasm)
   Genes: fig|222.368.peg.4359

63. 2,5-diketo-D-gluconate reductase
   H+ + 2,5-diketo-D-gluconate + Nicotinamide adenine dinucleotide phosphate - reduced → 2-Dehydro-L-gulonate + Nicotinamide adenine dinucleotide phosphate  (cytoplasm)
   Genes: fig|222.368.peg.3977 or fig|222.368.peg.3230

64. 2-dehydro-L-gulonate reductase (NADH)
   H+ + 2-Dehydro-L-gulonate + Nicotinamide adenine dinucleotide - reduced → L-Idonate + Nicotinamide adenine dinucleotide  (cytoplasm)
   Genes: fig|222.368.peg.822

65. 2-dehydro-L-gulonate reductase (NADPH)
   H+ + 2-Dehydro-L-gulonate + Nicotinamide adenine dinucleotide phosphate - reduced → L-Idonate + Nicotinamide adenine dinucleotide phosphate  (cytoplasm)
   Genes: fig|222.368.peg.822

66. 2-Dehydro-L-gulonate reductase to gluconate (NADH)
   H+ + 2-Dehydro-L-gulonate + Nicotinamide adenine dinucleotide - reduced → Nicotinamide adenine dinucleotide + D-Gluconate  (cytoplasm)
   Genes: fig|222.368.peg.822

67. 2-Dehydro-L-gulonate reductase to gluconate (NADPH)
   H+ + 2-Dehydro-L-gulonate + Nicotinamide adenine dinucleotide phosphate - reduced → D-Gluconate + Nicotinamide adenine dinucleotide phosphate  (cytoplasm)
   Genes: fig|222.368.peg.822

68. L-arabinose isomerase, EC 5.3.1.4, 5.3.1.5
   L-Arabinose ⇌ L-Ribulose  (cytoplasm)

69. L-ribulokinase (L-ribulose), EC 2.7.1.16
   ATP + L-Ribulose → H+ + ADP + L-Ribulose 5-phosphate  (cytoplasm)

70. L-ribulose-phosphate 4-epimerase, EC 5.1.3.4
   L-Ribulose 5-phosphate ⇌ D-Xylulose 5-phosphate  (cytoplasm)
   Genes: fig|222.368.peg.1944

71. 3-(3-hydroxy-phenyl)propionate hydroxylase, EC 1.14.13.127
   H+ + O2 + 3-(3-hydroxy-phenyl)propionate + Nicotinamide adenine dinucleotide - reduced → 3-(2,3-Dihydroxyphenyl)propanoate + Nicotinamide adenine dinucleotide + H2O  (cytoplasm)
   Genes: fig|222.368.peg.3289

72. L-ascorbate 6-phosphate lactonase, EC 3.1.1.-
   L-ascorbate-6-phosphate + H2O → 3-keto-L-gulonate-6-phosphate + H+  (cytoplasm)

73. 3-keto-L-gulonate 6-phosphate decarboxylase, EC 4.1.1.85
   3-keto-L-gulonate-6-phosphate + H+ → L-Xylulose 5-phosphate + CO2  (cytoplasm)

74. L-xylulose 5-phosphate 3-epimerase, EC 5.-.-.-, 5.1.3.22
   L-Xylulose 5-phosphate → L-Ribulose 5-phosphate  (cytoplasm)

75. 2-hydroxy-6-ketonona-2,4-dienedioic acid hydrolase, EC 3.7.1.14
   H2O + 2-Hydroxy-6-oxonona-2,4-diene-1,9-dioate → H+ + Succinate + 2-Oxopent-4-enoate  (cytoplasm)
   Genes: fig|222.368.peg.1568

76. 2-oxopent-4-enoate hydratase, EC 4.2.1.80
   H2O + 2-Oxopent-4-enoate → 4-Hydroxy-2-oxopentanoate  (cytoplasm)
   Genes: fig|222.368.peg.4792 or fig|222.368.peg.4842

77. 2-O-alpha-mannosyl-6-phosphate-D-glycerate hydrolase, EC 3.2.1.170
   2(alpha-D-Mannosyl-6-phosphate)-D-glycerate + H2O → (R)-Glycerate + D-Mannose 6-phosphate  (cytoplasm)
   Genes: fig|222.368.peg.1217

78. Tartronate semialdehyde reductase, EC 1.1.1.60
   H+ + 2-Hydroxy-3-oxopropanoate + Nicotinamide adenine dinucleotide - reduced ⇌ Nicotinamide adenine dinucleotide + (R)-Glycerate  (cytoplasm)
   Genes: fig|222.368.peg.2241

79. N-acetylmannosamine 6-phosphate epimerase, EC 5.1.3.9
   N-Acetyl-D-mannosamine 6-phosphate ⇌ N-Acetyl-D-glucosamine 6-phosphate  (cytoplasm)
   Genes: fig|222.368.peg.5783

80. N-acetylglucosamine-6-phosphate deacetylase, EC 3.5.1.25
   N-Acetyl-D-glucosamine 6-phosphate + H2O → Acetate + D-Glucosamine 6-phosphate  (cytoplasm)

81. Glucosamine-6-phosphate deaminase, EC 3.5.99.6
   H2O + D-Glucosamine 6-phosphate → Ammonium + D-Fructose 6-phosphate  (cytoplasm)

82. Taurine dioxygenase, EC 1.14.11.17
   2-Oxoglutarate + O2 + Taurine → H+ + Sulfite + Aminoacetaldehyde + Succinate + CO2  (cytoplasm)
   Genes: fig|222.368.peg.304

83. Maltodextrin glucosidase (maltotriose), EC 3.2.1.20
   H2O + Maltotriose → Maltose + D-Glucose  (cytoplasm)
   Genes: fig|222.368.peg.3323

84. D-glucose O-acetyltransferase, EC 2.3.1.79
   Acetyl-CoA + D-Glucose ⇌ 6-Acetyl-D-glucose + Coenzyme A  (cytoplasm)
   Genes: fig|222.368.peg.2189

85. Amylomaltase (maltopentaose), EC 2.4.1.25
   Maltose + Maltopentaose → D-Glucose + Maltohexaose  (cytoplasm)
   Genes: fig|222.368.peg.5082

86. Maltodextrin glucosidase (maltohexaose), EC 3.2.1.20
   Maltohexaose + H2O → D-Glucose + Maltopentaose  (cytoplasm)
   Genes: fig|222.368.peg.3323

87. Maltodextrin glucosidase (maltopentaose), EC 3.2.1.20, 3.2.1.74
   Maltopentaose + H2O → D-Glucose + Maltotetraose  (cytoplasm)
   Genes: fig|222.368.peg.3323

88. Amylomaltase (maltotetraose), EC 2.4.1.25
   Maltose + Maltotetraose → D-Glucose + Maltopentaose  (cytoplasm)
   Genes: fig|222.368.peg.5082

89. Amylomaltase (maltohexaose), EC 2.4.1.25
   Maltose + Maltohexaose → D-Glucose + Maltoheptaose  (cytoplasm)
   Genes: fig|222.368.peg.5082

90. Maltodextrin glucosidase (maltoheptaose), EC 3.2.1.20
   H2O + Maltoheptaose → D-Glucose + Maltohexaose  (cytoplasm)
   Genes: fig|222.368.peg.3323

91. Amylomaltase (maltotriose), EC 2.4.1.25
   Maltose + Maltotriose → D-Glucose + Maltotetraose  (cytoplasm)
   Genes: fig|222.368.peg.5082

92. Maltose O-acetyltransferase, EC 2.3.1.79
   Acetyl-CoA + Maltose ⇌ Acetyl-maltose + Coenzyme A  (cytoplasm)
   Genes: fig|222.368.peg.2189

93. N-Acetylneuraminate lyase, EC 4.1.3.3
   N-Acetylneuraminate → N-Acetyl-D-mannosamine + Pyruvate  (cytoplasm)
   Genes: fig|222.368.peg.1628

94. 3-hydroxycinnamate hydroxylase, EC 1.14.13.127
   H+ + O2 + 3-hydroxycinnamic acid + Nicotinamide adenine dinucleotide - reduced → 2,3-dihydroxicinnamic acid + Nicotinamide adenine dinucleotide + H2O  (cytoplasm)
   Genes: fig|222.368.peg.3289

95. Malate decarboxylating oxidoreductase (decarboxylating), EC 1.1.1.83
   Nicotinamide adenine dinucleotide + D-Malate → Pyruvate + Nicotinamide adenine dinucleotide - reduced + CO2  (cytoplasm)
   Genes: fig|222.368.peg.5689

96. UDPgalactose pyrophosphohydrolase, EC 3.6.1.45
   H2O + UDPgalactose → Alpha-D-Galactose 1-phosphate + 2 H+ + UMP  (periplasm)
   Genes: fig|222.368.peg.601

97. UDP-N-acetyl-D-glucosamine pyrophosphohydrolase (periplasm), EC 3.6.1.45
   H2O + UDP-N-acetyl-D-glucosamine → 2 H+ + N-Acetyl-D-glucosamine 1-phosphate + UMP  (periplasm)
   Genes: fig|222.368.peg.601

98. UDP-N-acetyl-D-galactosamine pyrophosphohydrolase (periplasm), EC 3.6.1.45
   H2O + UDP-N-acetyl-D-galactosamine → 2 H+ + N-Acetyl-D-galactosamine 1-phosphate + UMP  (periplasm)
   Genes: fig|222.368.peg.601

99. UDP-D-glucuronate pyrophosphohydrolase (periplasm)
   H2O + UDP-D-glucuronate → 2 H+ + D-Glucuronate 1-phosphate + UMP  (periplasm)
   Genes: fig|222.368.peg.601

100. Ribose 1-phosphokinase
   Alpha-D-Ribose 1-phosphate + ATP → H+ + D-Ribose 1,5-bisphosphate + ADP  (cytoplasm)

101. Ribose-1,5-bisphosphokinase, EC 2.7.4.23
   D-Ribose 1,5-bisphosphate + ATP → ADP + 5-Phospho-alpha-D-ribose 1-diphosphate  (cytoplasm)
   Genes: fig|222.368.peg.4330

102. 3-keto-L-gulonate kinase, EC 2.7.1.53
   ATP + 3-Dehydro-L-gulonate → 3-keto-L-gulonate-6-phosphate + H+ + ADP  (cytoplasm)
   Genes: fig|222.368.peg.5240

103. Allose kinase, EC 2.7.1.55
   D-Allose + ATP → H+ + ADP + D-Allose 6-phosphate  (cytoplasm)
   Genes: fig|222.368.peg.3302

104. Allose 6-phosphate isomerase, EC 5.3.1.6
   D-Allose 6-phosphate ⇌ Allulose 6-phosphate  (cytoplasm)
   Genes: fig|222.368.peg.5345

105. Galactarate dehydratase, EC 4.2.1.42
   D-Galactarate → 5-Dehydro-4-deoxy-D-glucarate + H2O  (cytoplasm)
   Genes: fig|222.368.peg.5051

106. 5-dehydro-4-deoxyglucarate aldolase, EC 4.1.2.20
   5-Dehydro-4-deoxy-D-glucarate → 2-Hydroxy-3-oxopropanoate + Pyruvate  (cytoplasm)
   Genes: fig|222.368.peg.1166

107. Hydroxypyruvate isomerase, EC 5.3.1.22
   Hydroxypyruvate ⇌ 2-Hydroxy-3-oxopropanoate  (cytoplasm)
   Genes: fig|222.368.peg.3402 or fig|222.368.peg.3402

108. Methylmalonyl-CoA decarboxylase, EC 4.1.1.9, 4.1.1.41
   H+ + (S)-Methylmalonyl-CoA → Propanoyl-CoA + CO2  (cytoplasm)
   Genes: fig|222.368.peg.2664

109. 2,5-diketo-D-gluconate reductase (NADH)
   H+ + 2,5-diketo-D-gluconate + Nicotinamide adenine dinucleotide - reduced → Nicotinamide adenine dinucleotide + 5-Dehydro-D-gluconate  (cytoplasm)
   Genes: fig|222.368.peg.822

110. Glycerol 2-phosphate phosphatase (periplasmic), EC 3.1.3.19
   H2O + Glycerol 2-phosphate → Glycerol + Phosphate  (periplasm)
   Genes: fig|222.368.peg.3881

111. UDPglucose pyrophosphohydrolase, EC 3.6.1.8, 3.6.1.45, 3.6.1.9
   H2O + UDPglucose → 2 H+ + D-Glucose 1-phosphate + UMP  (periplasm)
   Genes: fig|222.368.peg.4077

112. Aldehyde dehydrogenase (propanal, NADP)
   Nicotinamide adenine dinucleotide phosphate + H2O + Propanal → 2 H+ + Propionate (n-C3:0) + Nicotinamide adenine dinucleotide phosphate - reduced  (cytoplasm)
   Genes: fig|222.368.peg.1197 or fig|222.368.peg.658 or fig|222.368.peg.658 or fig|222.368.peg.658 or fig|222.368.peg.4452 or fig|222.368.peg.3116 or fig|222.368.peg.1883 or fig|222.368.peg.1402 or fig|222.368.peg.268

113. Galactonate dehydratase, EC 4.2.1.140, 4.2.1.6
   D-Galactonate → H2O + 2-Dehydro-3-deoxy-D-galactonate  (cytoplasm)
   Genes: fig|222.368.peg.1415

114. 2-dehydro-3-deoxygalactonokinase, EC 2.7.1.58, 2.7.1.178
   ATP + 2-Dehydro-3-deoxy-D-galactonate → H+ + ADP + 2-Dehydro-3-deoxy-D-galactonate 6-phosphate  (cytoplasm)
   Genes: fig|222.368.peg.1413

115. 2 deoxyglucose 6 phosphatase, EC 3.1.3.68
   2 Deoxy D glucose 6 phosphate + H2O → Phosphate + 2 Deoxy D glucose  (cytoplasm)
   Genes: fig|222.368.peg.3554

116. 2-Oxobutanoate formate lyase, EC 2.3.1.54
   2-Oxobutanoate + Coenzyme A → Propanoyl-CoA + Formate  (cytoplasm)

117. Formyl-CoA Transferase, EC 2.8.3.16
   Oxalate + Formyl-CoA(4-) ⇌ Oxalyl-CoA + Formate  (cytoplasm)
   Genes: fig|222.368.peg.5162

118. Oxalyl-CoA decarboxylase, EC 4.1.1.8
   H+ + Oxalyl-CoA → Formyl-CoA(4-) + CO2  (cytoplasm)
   Genes: fig|222.368.peg.3338

119. 6-phospho-beta-glucosidase
   6-Phospho-beta-D-glucosyl-(1,4)-D-glucose + H2O → D-Glucose + D-Glucose 6-phosphate  (cytoplasm)

120. D(-)-tartrate dehydratase, EC 4.2.1.81
   D-tartrate → H2O + Oxaloacetate  (cytoplasm)
   Genes: fig|222.368.peg.3269

121. L-galactonate oxidoreductase, EC 1.1.1.
   Nicotinamide adenine dinucleotide + L-Galactonate → H+ + D-Tagaturonate + Nicotinamide adenine dinucleotide - reduced  (cytoplasm)
   Genes: fig|222.368.peg.4270 or fig|222.368.peg.5487 or fig|222.368.peg.5757

122. L-xylulokinase, EC 2.7.1.53
   ATP + L-Xylulose → H+ + L-Xylulose 5-phosphate + ADP  (cytoplasm)
   Genes: fig|222.368.peg.5240

123. 3,5-cyclic-nucleotide phosphodiesterase
   Cyclic diguanosine monophosphate + H2O → H+ + 5-Phosphoguanylyl(3->5)guanosine  (cytoplasm)
   Genes: fig|222.368.peg.1322 or fig|222.368.peg.1964 or fig|222.368.peg.4648 or fig|222.368.peg.5277

124. Aldehyde dehydrogenase (phenylacetaldehyde, NAD), EC 1.2.1.5, 1.2.1.39
   Nicotinamide adenine dinucleotide + Phenylacetaldehyde + H2O ⇌ 2 H+ + Phenylacetic acid + Nicotinamide adenine dinucleotide - reduced  (cytoplasm)
   Genes: fig|222.368.peg.5502

125. Phenylacetate-CoA ligase, EC 6.2.1.30
   Phenylacetic acid + ATP + Coenzyme A → Phenylacetyl-CoA + Diphosphate + AMP  (cytoplasm)
   Genes: fig|222.368.peg.4455

126. Phenylacetyl-CoA thioesterase
   Phenylacetyl-CoA + H2O → H+ + Phenylacetic acid + Coenzyme A  (cytoplasm)
   Genes: fig|222.368.peg.4454

127. Ring 1,2-phenylacetyl-CoA epoxidase (NADPH)
   H+ + Phenylacetyl-CoA + O2 + Nicotinamide adenine dinucleotide phosphate - reduced → Nicotinamide adenine dinucleotide phosphate + H2O + Ring 1,2-epoxyphenylacetyl-CoA  (cytoplasm)
   Genes: fig|222.368.peg.4447

128. Ring 1,2-epoxyphenylacetyl-CoA isomerase (oxepin-CoA forming)
   Ring 1,2-epoxyphenylacetyl-CoA ⇌ 2-oxepin-2(3H)-ylideneacetyl-CoA  (cytoplasm)
   Genes: fig|222.368.peg.4453

129. Oxepin-CoA hydrolase/ 3-oxo-5,6-dehydrosuberyl-CoA semialdehyde dehydrogenase (NADP+)
   Nicotinamide adenine dinucleotide phosphate + 2 H2O + 2-oxepin-2(3H)-ylideneacetyl-CoA → 2 H+ + 3-oxo-5,6-dehydrosuberyl-CoA + Nicotinamide adenine dinucleotide phosphate - reduced  (cytoplasm)
   Genes: fig|222.368.peg.1756

130. 3-oxo-5,6-dehydrosuberyl-CoA thiolase, EC 2.3.1.223
   3-oxo-5,6-dehydrosuberyl-CoA + Coenzyme A → Acetyl-CoA + 2,3-dehydroadipyl-CoA  (cytoplasm)
   Genes: fig|222.368.peg.4453 and fig|222.368.peg.1146

131. 2,3-dehydroadipyl-CoA hydratase, EC 4.2.1.17
   H2O + 2,3-dehydroadipyl-CoA ⇌ (3S)-3-Hydroxyadipyl-CoA  (cytoplasm)
   Genes: fig|222.368.peg.5781 or fig|222.368.peg.5782 or fig|222.368.peg.5606 or fig|222.368.peg.3270 or fig|222.368.peg.3254 or fig|222.368.peg.1957 or fig|222.368.peg.5845 or fig|222.368.peg.726 or fig|222.368.peg.904 or fig|222.368.peg.1024 or fig|222.368.peg.1727 or fig|222.368.peg.1710 or fig|222.368.peg.4266

132. 3-hydroxyadipyl-CoA dehydrogenase (NAD+), EC 1.1.1.35, 1.1.1.157
   Nicotinamide adenine dinucleotide + (3S)-3-Hydroxyadipyl-CoA ⇌ H+ + 3-Oxoadipyl-CoA + Nicotinamide adenine dinucleotide - reduced  (cytoplasm)
   Genes: fig|222.368.peg.1802 or fig|222.368.peg.1560 or fig|222.368.peg.5163 or fig|222.368.peg.1969 or fig|222.368.peg.1725 or fig|222.368.peg.2614

133. Acetyl-CoA:acetoacetyl-CoA transferase, EC 2.8.3.9, 2.8.3.8
   Acetyl-CoA + Acetoacetate → Acetate + Acetoacetyl-CoA  (cytoplasm)
   Genes: fig|222.368.peg.3056 and fig|222.368.peg.3055

134. Acetyl-CoA:butyrate-CoA transferase, EC 2.8.3.8
   Acetyl-CoA + Butyrate (n-C4:0) → Acetate + Butanoyl-CoA  (cytoplasm)
   Genes: fig|222.368.peg.3056 and fig|222.368.peg.3055

135. Acetyl-CoA:hexanoate-CoA transferase, EC 2.8.3.8
   Acetyl-CoA + Hexanoate (n-C6:0) → Acetate + Hexanoyl-CoA (n-C6:0CoA)  (cytoplasm)
   Genes: fig|222.368.peg.3056 and fig|222.368.peg.3055

136. D-xylonate dehydratase
   D-Xylonate ⇌ H2O + 2-dehydro-3-deoxy-D-arabinonate  (cytoplasm)
   Genes: fig|222.368.peg.2233

137. 1-O-Methyl-Beta-D-glucuronidase
   1-O-methyl-Beta-D-glucuronate + H2O → D-Glucuronate + Methanol  (cytoplasm)

138. Myo-Inositol:oxygen oxidoreductase, EC 1.13.99.1
   O2 + Myo-Inositol ⇌ H+ + D-Glucuronate + H2O  (cytoplasm)

139. Glycerol-2-phosphate phosphatase, EC 3.1.3.19
   Glycerol 2-phosphate + H2O → Phosphate + Glycerol  (cytoplasm)
   Genes: fig|222.368.peg.1674

140. 2-hydroxyethyldisulfide reductase
   2 Reduced glutathione + 2-hydroxyethyldisulfide → 2 Mercaptoethanol + Oxidized glutathione  (cytoplasm)
   Genes: fig|222.368.peg.4134

141. 7-?-hydroxysteroid dehydrogenase
   Nicotinamide adenine dinucleotide + Cholate c → H+ + 3?,12?-dihydroxy-7-oxo-5?-cholan-24-oate + Nicotinamide adenine dinucleotide - reduced  (cytoplasm)
   Genes: fig|222.368.peg.1541

142. Phenylhydantoinase
   Phenylhydantoin + H2O → Phenylureidoacetic acid  (cytoplasm)
   Genes: fig|222.368.peg.1359

143. Hydroxyphenylacetyl-CoA thioesterase
   3,4-dihydroxyphenylacetyl-CoA + H2O → H+ + 3-4-Dihydroxyphenylacetate + Coenzyme A  (cytoplasm)
   Genes: fig|222.368.peg.4454

144. Chito-oligosaccharide mono-deacetylase
   Diacetylchitobiose-6-phosphate + H2O → Acetate + N-monoacetylchitobiose 6'-phosphate  (cytoplasm)
   Genes: fig|222.368.peg.3010 or fig|222.368.peg.91

145. NADPH-dependent curcumin reductase
   H+ + Curcumin + Nicotinamide adenine dinucleotide phosphate - reduced → Nicotinamide adenine dinucleotide phosphate + Dihydrocurcumin  (cytoplasm)
   Genes: fig|222.368.peg.2201

146. NADPH-dependent dihydrocurcumin reductase
   H+ + Nicotinamide adenine dinucleotide phosphate - reduced + Dihydrocurcumin → Nicotinamide adenine dinucleotide phosphate + Tetrahydrocurcumin  (cytoplasm)
   Genes: fig|222.368.peg.2201

147. Erythrose-4-phosphate phosphatase
   D-Erythrose 4-phosphate + H2O → Phosphate + D-erythrose  (cytoplasm)
   Genes: fig|222.368.peg.3554

148. Ribulose-5-Phosphate Phosphatase
   D-Ribulose 5-phosphate + H2O → D-Ribulose + Phosphate  (cytoplasm)
   Genes: fig|222.368.peg.3554

149. 3-sulfolactaldehyde reductase
   Sulpholactaldehyde + H+ + Nicotinamide adenine dinucleotide - reduced → Nicotinamide adenine dinucleotide + 2,3-Dihydroxypropane-1-sulfonate  (cytoplasm)
   Genes: fig|222.368.peg.4114

150. L-rhamnonate dehydratase
   L-rhamnonate ⇌ 2-dehydro-3-deoxy-L-rhamnonate + H2O  (cytoplasm)
   Genes: fig|222.368.peg.2727

151. D-fructose 1-phosphate phosphatase
   D-Fructose 1-phosphate + H2O → D-Fructose + Phosphate  (cytoplasm)
   Genes: fig|222.368.peg.3554

152. 3-Hydroxypropanal Dehydrogenase
   Nicotinamide adenine dinucleotide + 3-Hydroxypropanal + H2O → 2 H+ + Nicotinamide adenine dinucleotide - reduced + 3-Hydroxypropanoate  (cytoplasm)
   Genes: fig|222.368.peg.3116

153. 2-hydroxycyclohepta-1,4,6-triene-1-carboxyl-CoA thioesterase
   2-hydroxycyclohepta-1,4,6-triene-1-carboxyl-CoA + H2O → 2-hydroxycyclohepta-1,4,6-triene-1-carboxylate + Coenzyme A  (cytoplasm)
   Genes: fig|222.368.peg.3037

154. 3-Methylbutanoyl-CoA:(acceptor) 2,3-oxidoreductase, EC 1.3.8.4, 1.3.8.7, 1.3.99.10
   Flavin adenine dinucleotide oxidized + Isovaleryl-CoA → Flavin adenine dinucleotide reduced + 3-Methylbut-2-enoyl-CoA  (cytoplasm)
   Genes: fig|222.368.peg.433

155. 2-hydroxy-6-ketononotrienedioate hydrolase, EC 3.7.1.14
   H2O + 2-hydroxy-6-ketononatrienedioate → H+ + Fumarate + 2-Oxopent-4-enoate  (cytoplasm)

156. ?-D-ribose 1-methylphosphonate 5-triphosphate synthase
   Methylphosphonic acid + ATP → ?-D-ribose-1-methylphosphonate-5-triphosphate + Adenine  (cytoplasm)
   Genes: fig|222.368.peg.4324

157. RPnTP hydrolase
   ?-D-ribose-1-methylphosphonate-5-triphosphate + H2O → H+ + ?-D-ribose-1-methylphosphonate 5-phosphate + Diphosphate  (cytoplasm)
   Genes: fig|222.368.peg.4320

158. Carbon-phosphorous lyase
   ?-D-ribose-1-methylphosphonate 5-phosphate → 5-phospho-?-D-ribose 1,2-cyclic phosphate + Methane  (cytoplasm)
   Genes: fig|222.368.peg.4323

159. 3-phosphohydroxypyruvate phosphatase
   H2O + 3-Phosphohydroxypyruvate → Phosphate + Hydroxypyruvate  (cytoplasm)
   Genes: fig|222.368.peg.4441

160. Hydroxypyruvate reductase (NADPH), EC 1.1.1.79, 1.1.1.81
   H+ + Hydroxypyruvate + Nicotinamide adenine dinucleotide phosphate - reduced → Nicotinamide adenine dinucleotide phosphate + (R)-Glycerate  (cytoplasm)
   Genes: fig|222.368.peg.342 or fig|222.368.peg.671 or fig|222.368.peg.5199 or fig|222.368.peg.5215 or fig|222.368.peg.2244 or fig|222.368.peg.2010 or fig|222.368.peg.2003 or fig|222.368.peg.2003 or fig|222.368.peg.5383 or fig|222.368.peg.822 or fig|222.368.peg.4832 or fig|222.368.peg.4889

161. Hydroxypyruvate reductase (NADH), EC 1.1.1.26, 1.1.1.29, 1.1.1.81
   H+ + Hydroxypyruvate + Nicotinamide adenine dinucleotide - reduced → Nicotinamide adenine dinucleotide + (R)-Glycerate  (cytoplasm)
   Genes: fig|222.368.peg.342 or fig|222.368.peg.671 or fig|222.368.peg.5199 or fig|222.368.peg.5215 or fig|222.368.peg.2244 or fig|222.368.peg.2010 or fig|222.368.peg.2003 or fig|222.368.peg.2003 or fig|222.368.peg.5383 or fig|222.368.peg.822 or fig|222.368.peg.4832 or fig|222.368.peg.4889

162. Xylulokinase, EC 2.7.1.17
   D-Xylulose + ATP → H+ + D-Xylulose 5-phosphate + ADP  (cytoplasm)
   Genes: fig|222.368.peg.1473

163. 1,3-propanediol dehydrogenase
   H+ + 3-Hydroxypropanal + Nicotinamide adenine dinucleotide phosphate - reduced ⇌ 1,3-Propanediol + Nicotinamide adenine dinucleotide phosphate  (cytoplasm)
   Genes: fig|222.368.peg.2720 or fig|222.368.peg.2720

164. Phenylpropanoate Dioxygenase, EC 1.14.12.19
   H+ + O2 + Phenylpropanoate + Nicotinamide adenine dinucleotide - reduced → Nicotinamide adenine dinucleotide + Cis-3-(3-carboxyethyl)-3,5-cyclohexadiene-1,2-diol  (cytoplasm)
   Genes: fig|222.368.peg.5142 and fig|222.368.peg.5598 and fig|222.368.peg.4790

165. 2,3-dihydroxyphenylpropionate dehydrogenase, EC 1.3.1.87
   Nicotinamide adenine dinucleotide + Cis-3-(3-carboxyethyl)-3,5-cyclohexadiene-1,2-diol → H+ + 3-(2,3-Dihydroxyphenyl)propanoate + Nicotinamide adenine dinucleotide - reduced  (cytoplasm)
   Genes: fig|222.368.peg.1541

166. Cinnamate dioxygenase, EC 1.14.12.19
   H+ + O2 + Trans-Cinnamate + Nicotinamide adenine dinucleotide - reduced → Nicotinamide adenine dinucleotide + Cis-3-(3-carboxyethenyl)-3,5-cyclohexadiene-1,2-diol  (cytoplasm)
   Genes: fig|222.368.peg.5142 and fig|222.368.peg.5598 and fig|222.368.peg.4790

167. 2,3-dihydroxycinnamate dehydrogenase, EC 1.3.1.87
   Nicotinamide adenine dinucleotide + Cis-3-(3-carboxyethenyl)-3,5-cyclohexadiene-1,2-diol → H+ + 2,3-dihydroxicinnamic acid + Nicotinamide adenine dinucleotide - reduced  (cytoplasm)
   Genes: fig|222.368.peg.1541

168. Gamma-glutamyl-gamma-aminobutyric acid hydrolase, EC 3.5.1.94
   Gamma-glutamyl-gamma aminobutyric acid + H2O → L-Glutamate + 4-Aminobutanoate  (cytoplasm)

169. Gamma glutamyl putrescine synthase, EC 6.3.1.11
   ATP + L-Glutamate + Putrescine → H+ + ADP + Phosphate + Gamma-glutamyl-putrescine  (cytoplasm)
   Genes: fig|222.368.peg.269

170. Gamma glutamyl putrescine oxidase
   O2 + Gamma-glutamyl-putrescine + H2O → Ammonium + Hydrogen peroxide + Gamma-glutamyl-gamma-butyraldehyde  (cytoplasm)
   Genes: fig|222.368.peg.2735

171. Gamma-glutamyl-gamma aminobutyric acid dehydrogenase, EC 1.2.1.-
   Nicotinamide adenine dinucleotide phosphate + H2O + Gamma-glutamyl-gamma-butyraldehyde ⇌ Gamma-glutamyl-gamma aminobutyric acid + 2 H+ + Nicotinamide adenine dinucleotide phosphate - reduced  (cytoplasm)
   Genes: fig|222.368.peg.2730 or fig|222.368.peg.658 or fig|222.368.peg.658 or fig|222.368.peg.658 or fig|222.368.peg.4452 or fig|222.368.peg.3116 or fig|222.368.peg.1402 or fig|222.368.peg.268

Subsystem: Alternate Carbon Metabolism